Path2Models BMID000000141912: Glycerophospholipid metabolism
Organism: Chlorobaculum parvum (strain NCIB 8327)
13 reactions and 23 genes.
The model assigns no subsystems; reactions are grouped by the KEGG pathway of their KEGG reaction, so a group may be only a fragment of its pathway. Arrows are two-way because the pipeline did not curate directions.

1. CDP-diacylglycerol:L-serine 3-phosphatidyltransferase (MNXR58187_i), EC 2.7.8.8
   H(+) + CMP + 3-sn-phosphatidyl-L-serine ⇌ a CDP-diacylglycerol + L-serine  (intracellular)
   Genes: Cpar_0816 or MetaCyc_GH95_846_MONOMER

2. CTP:phosphatidate cytidyltransferase (MNXR5890_i), EC 2.7.7.41
   H(+) + diphosphate(3-) + a CDP-diacylglycerol ⇌ H(+) + a 1,2-diacylglycerol-3-phosphate + CTP(3-)  (intracellular)
   Genes: Cpar_1800 or MetaCyc_GH95_259_MONOMER or MetaCyc_GH95_493_MONOMER or MetaCyc_GH95_1846_MONOMER

3. acyl-CoA:1-acyl-sn-glycerol-3-phosphate 2-O-acyltransferase (MNXR7806_i), EC 2.3.1.51
   a 1,2-diacylglycerol-3-phosphate + CoA ⇌ 1-acyl-sn-glycerol 3-phosphate + acyl-CoA  (intracellular)
   Genes: Cpar_0913 or Cpar_1912 or MetaCyc_GH95_1965_MONOMER

4. acyl-CoA:sn-glycerol-3-phosphate 1-O-acyltransferase (MNXR6027_i), EC 2.3.1.15
   CoA + 1-acyl-sn-glycerol 3-phosphate ⇌ acyl-CoA + sn-glycerol 3-phosphate(2-)  (intracellular)
   Genes: Cpar_0132 or Cpar_2001 or MetaCyc_GH95_139_MONOMER

5. sn-Glycero-3-phosphoethanolamine glycerophosphohydrolase (MNXR2803_i), EC 3.1.4.2, 3.1.4.46
   H2O + sn-glycero-3-phosphoethanolamine zwitterion ⇌ H(+) + ethanolamine + sn-glycerol 3-phosphate(2-)  (intracellular)
   Genes: Cpar_1986

6. L-1-phosphatidylethanolamine:L-serine phosphatidyltransferase (MNXR57369_i), EC 2.7.8.29
   ethanolamine + 3-sn-phosphatidyl-L-serine ⇌ sn-glycero-3-phosphoethanolamine zwitterion + L-serine  (intracellular)
   Genes: Cpar_0571

7. Phsophatidyl-L-serine carboxy-lyase (MNXR56304_i), EC 4.1.1.65
   H(+) + 3-sn-phosphatidyl-L-serine ⇌ CO(2) + sn-glycero-3-phosphoethanolamine zwitterion  (intracellular)
   Genes: Cpar_0571 or MetaCyc_GH95_586_MONOMER

8. sn-Glycerol-3-phosphate:NAD+ 2-oxidoreductase (MNXR2438_i), EC 1.1.1.261, 1.1.1.8, 1.1.1.94
   H(+) + NADH(2-) + glycerone phosphate ⇌ sn-glycerol 3-phosphate(2-) + NAD(+)  (intracellular)
   Genes: Cpar_2000

9. sn-Glycerol-3-phosphate:NADP+ 2-oxidoreductase (MNXR2439_i), EC 1.1.1.261, 1.1.1.94
   H(+) + NADPH + glycerone phosphate ⇌ NADP(+) + sn-glycerol 3-phosphate(2-)  (intracellular)
   Genes: Cpar_2000 or MetaCyc_GH95_2053_MONOMER

10. Phosphatidylglycerophosphate phosphohydrolase (MNXR56093_i), EC 3.1.3.27
   H2O + 3-(3-sn-phosphatidyl)-sn-glycerol 1-phosphate ⇌ sn-glycerol 3-phosphate(2-) + phosphate  (intracellular)
   Genes: Cpar_1697 or MetaCyc_GH95_1739_MONOMER

11. sn-Glycero-3-phosphocholine glycerophosphohydrolase (MNXR2802_i), EC 3.1.4.2, 3.1.4.46
   H2O + L-alpha-glycerophosphocholine ⇌ H(+) + sn-glycerol 3-phosphate(2-) + choline  (intracellular)
   Genes: Cpar_1986

12. CDP-diacylglycerol:sn-glycerol-3-phosphate 3-phosphatidyltransferase (MNXR1099_i), EC 2.7.8.5
   H(+) + CMP + 3-(3-sn-phosphatidyl)-sn-glycerol 1-phosphate ⇌ a CDP-diacylglycerol + sn-glycerol 3-phosphate(2-)  (intracellular)
   Genes: Cpar_0527 or Cpar_1698 or MetaCyc_GH95_1740_MONOMER

13. ATP:1,2-diacylglycerol 3-phosphotransferase (MNXR1417_i), EC 2.7.1.107
   H(+) + a 1,2-diacylglycerol-3-phosphate + ADP ⇌ ATP + 1,2-diacyl-sn-glycerol  (intracellular)
   Genes: MetaCyc_GH95_406_MONOMER